Pentose phosphate pathway in Streptococcus marmotae
Subsystem of 1825069.0 (lanl/friendlyNets), a genome-scale metabolic model of Streptococcus marmotae. It holds 11 reactions and 13 genes.
The model file names no subsystems; reactions are grouped by the subsystem or pathway that their identifiers have in BiGG, VMH, KEGG or MetaCyc, so a group may be only a fragment of its pathway.

1. ATP:2-dehydro-3-deoxy-D-gluconate 6-phosphotransferase (rxn01123_c0), EC 2.7.1.178, 2.7.1.45
   2-keto-3-deoxygluconate + ATP => ADP + H+ + 2-Keto-3-deoxy-6-phosphogluconate  (cytosol)
   Genes: WP_067089103.1

2. 2-dehydro-3-deoxy-D-gluconate-6-phosphate D-glyceraldehyde-3-phosphate-lyase (rxn03884_c0), EC 4.1.2.-, 4.1.2.14
   2-Keto-3-deoxy-6-phosphogluconate <=> Pyruvate + Glyceraldehyde3-phosphate  (cytosol)
   Genes: WP_067089118.1

3. 2-deoxy-D-ribose-5-phosphate acetaldehyde-lyase (D-glyceraldehyde-3-phosphate-forming) (rxn00784_c0), EC 4.1.2.4
   deoxyribose-5-phosphate <=> Acetaldehyde + Glyceraldehyde3-phosphate  (cytosol)
   Genes: WP_067089851.1

4. Sedoheptulose-7-phosphate:D-glyceraldehyde-3-phosphate glycolaldehyde transferase (rxn01200_c0), EC 2.2.1.1
   Sedoheptulose7-phosphate + Glyceraldehyde3-phosphate <=> ribose-5-phosphate + D-Xylulose5-phosphate  (cytosol)
   Genes: WP_067087879.1 or WP_067087183.1 or WP_067087881.1

5. D-ribose-5-phosphate aldose-ketose-isomerase (rxn00777_c0), EC 5.3.1.6
   ribose-5-phosphate <=> D-Ribulose5-phosphate  (cytosol)
   Genes: WP_067091012.1

6. D-Ribulose-5-phosphate 3-epimerase (rxn01116_c0), EC 5.1.3.1
   D-Ribulose5-phosphate <=> D-Xylulose5-phosphate  (cytosol)
   Genes: WP_067087092.1

7. ATP:D-ribose-5-phosphate diphosphotransferase (rxn00770_c0), EC 2.7.6.1
   ATP + ribose-5-phosphate <=> AMP + H+ + PRPP  (cytosol)
   Genes: WP_067089910.1 or WP_067087552.1

8. D-Ribose 1,5-phosphomutase (rxn00778_c0), EC 5.4.2.2, 5.4.2.7
   Ribose 1-phosphate <=> ribose-5-phosphate  (cytosol)
   Genes: WP_067091006.1

9. 6-Phospho-D-glucono-1,5-lactone lactonohydrolase (rxn01476_c0), EC 3.1.1.31
   6-phospho-D-glucono-1-5-lactone + H2O => H+ + 6-Phospho-D-gluconate  (cytosol)
   Genes: WP_067089328.1

10. 6-Phospho-D-gluconate:NADP+ 2-oxidoreductase (decarboxylating) (rxn01115_c0), EC 1.1.1.351, 1.1.1.44
   NADP + 6-Phospho-D-gluconate => NADPH + CO2 + D-Ribulose5-phosphate  (cytosol)
   Genes: WP_067086356.1

11. 2-Deoxy-D-ribose 1-phosphate 1,5-phosphomutase (rxn01986_c0), EC 5.4.2.7
   deoxyribose-1-phosphate <=> deoxyribose-5-phosphate  (cytosol)
   Genes: WP_067091006.1

Genes: WP_067089118.1, WP_067091012.1, WP_067089103.1, WP_067087092.1, WP_067089328.1, WP_067091006.1, WP_067089851.1, WP_067089910.1, WP_067087552.1, WP_067086356.1, WP_067087879.1, WP_067087183.1, WP_067087881.1